Methylglyoxal Metabolism in an organism or community that the file does not name
Subsystem of E. coli iJR904 (bioasp/meneco-pp), a genome-scale metabolic model of an organism or community that the file does not name. It holds 8 reactions.
The model file names no subsystems; reactions are grouped by the subsystem or pathway that their identifiers have in BiGG, VMH, KEGG or MetaCyc, so a group may be only a fragment of its pathway.

1. Aminoacetone:oxygen oxidoreductase(deaminating)(flavin-containing), EC 1.4.3.21, 1.4.3.4, 1.4.3.6
   Aminoacetone + H2O + O2 -> Hydrogen peroxide + Methylglyoxal + Ammonium  (cytosol)

2. Aldose reductase (methylglyoxal), EC 1.1.1, 1.1.1.-
   H+ + Methylglyoxal + NADPH -> Acetol cytosol + NADP+  (cytosol)

3. Glyoxalase III, EC 4.2.1.130
   H2O + Methylglyoxal -> H+ + lac-D  (cytosol)

4. D-Lactaldehyde:NAD+ 1-oxidoreductase, EC 1.1.1.78, 1.1.1.79
   H+ + Methylglyoxal + NADH -> lald-D + NAD+  (cytosol)

5. Lacaldehyde reductase (R-propane-1,2-diol forming), EC 1.1.1.77
   H+ + lald-D + NADH <-> NAD+ + (R)-Propane-1,2-diol  (cytosol)

6. Lactoylglutathione lyase, EC 4.4.1.5
   Reduced glutathione + Methylglyoxal -> (R)-S-Lactoylglutathione  (cytosol)

7. Hydroxyacylglutathione hydrolase, EC 3.1.2.6
   H2O + (R)-S-Lactoylglutathione -> Reduced glutathione + H+ + lac-D  (cytosol)

8. Methylglyoxal synthase, EC 4.2.3.3
   Dihydroxyacetone phosphate -> Methylglyoxal + Phosphate  (cytosol)